Biosynthesis of amino acids - Sphingomonas rhizophila
KEGG pathway srhi01230
Organism: Sphingomonas rhizophila (Prokaryotes > Bacteria > Alphaproteobacteria > Sphingomonas)
The steps and any description are KEGG's general ones. This genome's genes are matched to them by orthology.
Class: Pathway map

This map presents a modular architecture of the biosynthesis pathways of twenty amino acids, which may be viewed as consisting of the core part and its extensions. The core part is the KEGG module for conversion of three-carbon compounds from glyceraldehyde-3P to pyruvate, together with the pathways around serine and glycine. This KEGG module is the most conserved one in the KEGG MODULE database and is found in almost all the completely sequenced genomes. The extensions are the pathways containing the reaction modules RM001, RM033, RM032, and RM002 for biosynthesis of branched-chain amino acids (left) and basic amino acids (bottom), and the pathways for biosynthesis of histidine and aromatic amino acids (top right). It is interesting to note that the so-called essential amino acids that cannot be synthesized in human and other organisms generally appear in these extensions. Furthermore, the bottom extension of basic amino acids appears to be most divergent containing multiple pathways for lysine biosynthesis and multiple gene sets for arginine biosynthesis.

Shikimate pathway, phosphoenolpyruvate + erythrose-4P => chorismate (module M00022, complete in this genome):
1. Phosphoenolpyruvate + D-Erythrose 4-phosphate => 2-Dehydro-3-deoxy-D-arabino-heptonate 7-phosphate. Phosphoenolpyruvate + D-Erythrose 4-phosphate + H2O <=> 2-Dehydro-3-deoxy-D-arabino-heptonate 7-phosphate + Orthophosphate (R01826, EC 2.5.1.54). Catalysed by 3-deoxy-7-phosphoheptulonate synthase: H9L12_10700; 3-deoxy-7-phosphoheptulonate synthase: aroF (H9L12_12320).
2. 2-Dehydro-3-deoxy-D-arabino-heptonate 7-phosphate => 3-Dehydroquinate. 2-Dehydro-3-deoxy-D-arabino-heptonate 7-phosphate <=> 3-Dehydroquinate + Orthophosphate (R03083, EC 4.2.3.4). Catalysed by 3-dehydroquinate synthase: aroB (H9L12_02540).
3. 3-Dehydroquinate => 3-Dehydroshikimate. 3-Dehydroquinate <=> 3-Dehydroshikimate + H2O (R03084, EC 4.2.1.10). Catalysed by 3-dehydroquinate dehydratase II: H9L12_07905.
4. 3-Dehydroshikimate => Shikimate. Shikimate + NADP+ <=> 3-Dehydroshikimate + NADPH + H+ (R02413, EC 1.1.1.25). Catalysed by shikimate dehydrogenase: H9L12_11680.
5. Shikimate => Shikimate 3-phosphate. ATP + Shikimate <=> ADP + Shikimate 3-phosphate (R02412, EC 2.7.1.71). Catalysed by shikimate kinase: H9L12_02545.
6. Shikimate 3-phosphate => 5-O-(1-Carboxyvinyl)-3-phosphoshikimate. Phosphoenolpyruvate + Shikimate 3-phosphate <=> Orthophosphate + 5-O-(1-Carboxyvinyl)-3-phosphoshikimate (R03460, EC 2.5.1.19). Catalysed by 3-phosphoshikimate 1-carboxyvinyltransferase: aroA (H9L12_10705).
7. 5-O-(1-Carboxyvinyl)-3-phosphoshikimate => Chorismate. 5-O-(1-Carboxyvinyl)-3-phosphoshikimate <=> Chorismate + Orthophosphate (R01714, EC 4.2.3.5). Catalysed by chorismate synthase: H9L12_12870.

Tryptophan biosynthesis, chorismate => tryptophan (module M00023, complete in this genome):
1. Chorismate => Anthranilate. Chorismate + Ammonia <=> Anthranilate + Pyruvate + H2O (R00985, EC 4.1.3.27). Catalysed by anthranilate synthase component I: H9L12_12315; anthranilate synthase component II: H9L12_05725, H9L12_12310. Alternatively: Chorismate + L-Glutamine <=> Anthranilate + Pyruvate + L-Glutamate (R00986, EC 4.1.3.27). Catalysed by anthranilate synthase component I: H9L12_12315; anthranilate synthase component II: H9L12_05725, H9L12_12310.
2. Anthranilate => N-(5-Phospho-D-ribosyl)anthranilate. N-(5-Phospho-D-ribosyl)anthranilate + Diphosphate <=> Anthranilate + 5-Phospho-alpha-D-ribose 1-diphosphate (R01073, EC 2.4.2.18). Catalysed by anthranilate phosphoribosyltransferase: trpD (H9L12_12755).
3. N-(5-Phospho-D-ribosyl)anthranilate <=> 1-(2-Carboxyphenylamino)-1-deoxy-D-ribulose 5-phosphate (R03509, EC 5.3.1.24). Catalysed by indole-3-glycerol phosphate synthase / phosphoribosylanthranilate isomerase: trpCF (H9L12_12760).
4. 1-(2-Carboxyphenylamino)-1-deoxy-D-ribulose 5-phosphate => Indoleglycerol phosphate. 1-(2-Carboxyphenylamino)-1-deoxy-D-ribulose 5-phosphate <=> Indoleglycerol phosphate + CO2 + H2O (R03508, EC 4.1.1.48). Catalysed by indole-3-glycerol phosphate synthase / phosphoribosylanthranilate isomerase: trpCF.
5. Indoleglycerol phosphate => L-Tryptophan. L-Serine + Indoleglycerol phosphate <=> L-Tryptophan + D-Glyceraldehyde 3-phosphate + H2O (R02722, EC 4.2.1.20). Catalysed by tryptophan synthase alpha chain: trpA (H9L12_12770); tryptophan synthase beta chain: trpB (H9L12_12765).

Ornithine biosynthesis, glutamate => ornithine (module M00028, complete in this genome):
1. L-Glutamate => N-Acetyl-L-glutamate. Acetyl-CoA + L-Glutamate <=> CoA + N-Acetyl-L-glutamate (R00259, EC 2.3.1.1). Catalysed by glutamate N-acetyltransferase / amino-acid N-acetyltransferase: argJ (H9L12_12560).
2. N-Acetyl-L-glutamate => N-Acetyl-L-glutamate 5-phosphate. ATP + N-Acetyl-L-glutamate <=> ADP + N-Acetyl-L-glutamate 5-phosphate (R02649, EC 2.7.2.8). Catalysed by acetylglutamate kinase: argB (H9L12_12555).
3. N-Acetyl-L-glutamate 5-phosphate => N-Acetyl-L-glutamate 5-semialdehyde. N-Acetyl-L-glutamate 5-semialdehyde + Orthophosphate + NADP+ <=> N-Acetyl-L-glutamate 5-phosphate + NADPH + H+ (R03443, EC 1.2.1.38). Catalysed by N-acetyl-gamma-glutamyl-phosphate reductase: argC (H9L12_12565).
4. N-Acetyl-L-glutamate 5-semialdehyde => N-Acetylornithine. N-Acetylornithine + 2-Oxoglutarate <=> N-Acetyl-L-glutamate 5-semialdehyde + L-Glutamate (R02283, EC 2.6.1.11). Catalysed by acetylornithine/N-succinyldiaminopimelate aminotransferase: H9L12_06575.
5. N-Acetylornithine => L-Ornithine. N-Acetylornithine + L-Glutamate <=> L-Ornithine + N-Acetyl-L-glutamate (R02282, EC 2.3.1.35). Catalysed by glutamate N-acetyltransferase / amino-acid N-acetyltransferase: argJ.

Pentose phosphate pathway, non-oxidative phase, fructose-6P => ribose-5P (module M00007, complete in this genome):
1. D-Fructose 6-phosphate + D-Glyceraldehyde 3-phosphate <=> D-Erythrose 4-phosphate + D-Xylulose 5-phosphate (R01067, EC 2.2.1.1). Catalysed by transketolase: tkt (H9L12_05965).
2. D-Erythrose 4-phosphate + D-Fructose 6-phosphate <=> Sedoheptulose 7-phosphate + D-Glyceraldehyde 3-phosphate. Sedoheptulose 7-phosphate + D-Glyceraldehyde 3-phosphate <=> D-Erythrose 4-phosphate + D-Fructose 6-phosphate (R08575, EC 2.2.1.2). Catalysed by transaldolase: fsa (H9L12_06765).
3. Sedoheptulose 7-phosphate + D-Glyceraldehyde 3-phosphate <=> D-Ribose 5-phosphate + D-Xylulose 5-phosphate (R01641, EC 2.2.1.1). Catalysed by transketolase: tkt.
4. D-Xylulose 5-phosphate <=> D-Ribulose 5-phosphate. D-Ribulose 5-phosphate <=> D-Xylulose 5-phosphate (R01529, EC 5.1.3.1). Catalysed by ribulose-phosphate 3-epimerase: H9L12_11485.
5. D-Ribulose 5-phosphate <=> D-Ribose 5-phosphate. D-Ribose 5-phosphate <=> D-Ribulose 5-phosphate (R01056, EC 5.3.1.6). Catalysed by ribose 5-phosphate isomerase B: rpiB (H9L12_06200).

Serine biosynthesis, glycerate-3P => serine (module M00020, complete in this genome):
1. 3-Phospho-D-glycerate <=> 3-Phosphonooxypyruvate. 3-Phospho-D-glycerate + NAD+ <=> 3-Phosphonooxypyruvate + NADH + H+ (R01513, EC 1.1.1.95). Catalysed by D-3-phosphoglycerate dehydrogenase / 2-oxoglutarate reductase: H9L12_00655.
2. 3-Phosphonooxypyruvate <=> O-Phospho-L-serine. O-Phospho-L-serine + 2-Oxoglutarate <=> 3-Phosphonooxypyruvate + L-Glutamate (R04173, EC 2.6.1.52). Catalysed by phosphoserine aminotransferase: H9L12_00660.
3. O-Phospho-L-serine => L-Serine. O-Phospho-L-serine + H2O <=> L-Serine + Orthophosphate (R00582, EC 3.1.3.3). Catalysed by phosphoserine phosphatase: serB (H9L12_04095).

Arginine biosynthesis, ornithine => arginine (module M00844, complete in this genome):
1. Carbamoyl phosphate + L-Ornithine => L-Citrulline. Carbamoyl phosphate + L-Ornithine <=> Orthophosphate + L-Citrulline (R01398, EC 2.1.3.3). Catalysed by ornithine carbamoyltransferase: argF (H9L12_06570).
2. L-Citrulline + L-Aspartate => N-(L-Arginino)succinate. ATP + L-Citrulline + L-Aspartate <=> AMP + Diphosphate + N-(L-Arginino)succinate (R01954, EC 6.3.4.5). Catalysed by argininosuccinate synthase: H9L12_11145.
3. N-(L-Arginino)succinate => L-Arginine + Fumarate. N-(L-Arginino)succinate <=> Fumarate + L-Arginine (R01086, EC 4.3.2.1). Catalysed by argininosuccinate lyase: argH (H9L12_11055).

Cysteine biosynthesis, serine => cysteine (module M00021, complete in this genome):
1. L-Serine => O-Acetyl-L-serine. L-Serine + Acetyl-CoA <=> O-Acetyl-L-serine + CoA (R00586, EC 2.3.1.30). Catalysed by serine O-acetyltransferase: H9L12_07550.
2. O-Acetyl-L-serine + Hydrogen sulfide => L-Cysteine. O-Acetyl-L-serine + Hydrogen sulfide <=> L-Cysteine + Acetate (R00897, EC 2.5.1.47). Catalysed by cysteine synthase: cysK (H9L12_02485).

Lysine biosynthesis, succinyl-DAP pathway, aspartate => lysine (module M00016, partly present):
1. L-Aspartate => 4-Phospho-L-aspartate. Reaction R00480. No gene is listed for this step.
2. 4-Phospho-L-aspartate => L-Aspartate 4-semialdehyde. L-Aspartate 4-semialdehyde + Orthophosphate + NADP+ <=> 4-Phospho-L-aspartate + NADPH + H+ (R02291, EC 1.2.1.11). Catalysed by aspartate-semialdehyde dehydrogenase: H9L12_04435.
3. L-Aspartate 4-semialdehyde => (2S,4S)-4-Hydroxy-2,3,4,5-tetrahydrodipicolinate. L-Aspartate 4-semialdehyde + Pyruvate <=> (2S,4S)-4-Hydroxy-2,3,4,5-tetrahydrodipicolinate + H2O (R10147, EC 4.3.3.7). Catalysed by 4-hydroxy-tetrahydrodipicolinate synthase: H9L12_05420.
4. (2S,4S)-4-Hydroxy-2,3,4,5-tetrahydrodipicolinate => 2,3,4,5-Tetrahydrodipicolinate. 2,3,4,5-Tetrahydrodipicolinate + NAD+ + H2O <=> (2S,4S)-4-Hydroxy-2,3,4,5-tetrahydrodipicolinate + NADH + H+ (R04198, EC 1.17.1.8). Catalysed by 4-hydroxy-tetrahydrodipicolinate reductase: H9L12_06850. Alternatively: 2,3,4,5-Tetrahydrodipicolinate + NADP+ + H2O <=> (2S,4S)-4-Hydroxy-2,3,4,5-tetrahydrodipicolinate + NADPH + H+ (R04199, EC 1.17.1.8). Catalysed by 4-hydroxy-tetrahydrodipicolinate reductase: H9L12_06850.
5. 2,3,4,5-Tetrahydrodipicolinate => N-Succinyl-2-L-amino-6-oxoheptanedioate. Succinyl-CoA + 2,3,4,5-Tetrahydrodipicolinate + H2O <=> CoA + N-Succinyl-2-L-amino-6-oxoheptanedioate (R04365, EC 2.3.1.117). Catalysed by 2,3,4,5-tetrahydropyridine-2,6-dicarboxylate N-succinyltransferase: dapD (H9L12_11040).
6. N-Succinyl-2-L-amino-6-oxoheptanedioate => N-Succinyl-LL-2,6-diaminoheptanedioate. N-Succinyl-LL-2,6-diaminoheptanedioate + 2-Oxoglutarate <=> N-Succinyl-2-L-amino-6-oxoheptanedioate + L-Glutamate (R04475, EC 2.6.1.17). Catalysed by acetylornithine/N-succinyldiaminopimelate aminotransferase: H9L12_06575.
7. N-Succinyl-LL-2,6-diaminoheptanedioate => LL-2,6-Diaminoheptanedioate. N-Succinyl-LL-2,6-diaminoheptanedioate + H2O <=> Succinate + LL-2,6-Diaminoheptanedioate (R02734, EC 3.5.1.18). Catalysed by succinyl-diaminopimelate desuccinylase: dapE (H9L12_06080).
8. LL-2,6-Diaminoheptanedioate <=> meso-2,6-Diaminoheptanedioate (R02735, EC 5.1.1.7). Catalysed by diaminopimelate epimerase: H9L12_05225.
9. meso-2,6-Diaminoheptanedioate => L-Lysine. meso-2,6-Diaminoheptanedioate <=> L-Lysine + CO2 (R00451, EC 4.1.1.20). Catalysed by diaminopimelate decarboxylase: H9L12_05665.

Valine/isoleucine biosynthesis, pyruvate => valine / 2-oxobutanoate => isoleucine (module M00019, partly present):
1. Pyruvate => (S)-2-Acetolactate. (S)-2-Acetolactate + CO2 <=> 2 Pyruvate (R00226, EC 2.2.1.6). Catalysed by acetolactate synthase I/II/III large subunit: H9L12_07890.
2. (S)-2-Acetolactate <=> 3-Hydroxy-3-methyl-2-oxobutanoic acid (R05071, EC 1.1.1.86). Catalysed by ketol-acid reductoisomerase: ilvC (H9L12_04085).
3. 3-Hydroxy-3-methyl-2-oxobutanoic acid => (R)-2,3-Dihydroxy-3-methylbutanoate. (R)-2,3-Dihydroxy-3-methylbutanoate + NADP+ <=> 3-Hydroxy-3-methyl-2-oxobutanoic acid + NADPH + H+ (R04440, EC 1.1.1.86). Catalysed by ketol-acid reductoisomerase: ilvC.
* Alternative to steps 2-3: (S)-2-Acetolactate => (R)-2,3-Dihydroxy-3-methylbutanoate. (R)-2,3-Dihydroxy-3-methylbutanoate + NADP+ <=> (S)-2-Acetolactate + NADPH + H+ (R04439, EC 1.1.1.86). Catalysed by ketol-acid reductoisomerase: ilvC.
4. (R)-2,3-Dihydroxy-3-methylbutanoate => 3-Methyl-2-oxobutanoic acid. Reaction R04441. No gene is listed for this step.
5. 3-Methyl-2-oxobutanoic acid <=> L-Valine. L-Valine + 2-Oxoglutarate <=> 3-Methyl-2-oxobutanoic acid + L-Glutamate (R01214, EC 2.6.1.42). Catalysed by branched-chain amino acid aminotransferase: H9L12_03625.
6. New starting compound: 2-Oxobutanoate => (S)-2-Aceto-2-hydroxybutanoate. Pyruvate + 2-Oxobutanoate <=> (S)-2-Aceto-2-hydroxybutanoate + CO2 (R08648, EC 2.2.1.6). Catalysed by acetolactate synthase I/II/III large subunit: H9L12_07890.
7. (S)-2-Aceto-2-hydroxybutanoate <=> (R)-3-Hydroxy-3-methyl-2-oxopentanoate (R05069, EC 1.1.1.86). Catalysed by ketol-acid reductoisomerase: ilvC.
8. (R)-3-Hydroxy-3-methyl-2-oxopentanoate => (R)-2,3-Dihydroxy-3-methylpentanoate. (R)-2,3-Dihydroxy-3-methylpentanoate + NADP+ <=> (R)-3-Hydroxy-3-methyl-2-oxopentanoate + NADPH + H+ (R05068, EC 1.1.1.86). Catalysed by ketol-acid reductoisomerase: ilvC.
9. (R)-2,3-Dihydroxy-3-methylpentanoate => (S)-3-Methyl-2-oxopentanoic acid. Reaction R05070. No gene is listed for this step.
10. (S)-3-Methyl-2-oxopentanoic acid <=> L-Isoleucine. L-Isoleucine + 2-Oxoglutarate <=> (S)-3-Methyl-2-oxopentanoic acid + L-Glutamate (R02199, EC 2.6.1.42). Catalysed by branched-chain amino acid aminotransferase: H9L12_03625.

Histidine biosynthesis, PRPP => histidine (module M00026, partly present):
1. 5-Phospho-alpha-D-ribose 1-diphosphate => 1-(5-Phospho-D-ribosyl)-ATP. 1-(5-Phospho-D-ribosyl)-ATP + Diphosphate <=> ATP + 5-Phospho-alpha-D-ribose 1-diphosphate (R01071, EC 2.4.2.17). Catalysed by ATP phosphoribosyltransferase: H9L12_01315.
2. 1-(5-Phospho-D-ribosyl)-ATP => Phosphoribosyl-AMP. 1-(5-Phospho-D-ribosyl)-ATP + H2O <=> Phosphoribosyl-AMP + Diphosphate (R04035, EC 3.6.1.31). Catalysed by phosphoribosyl-AMP cyclohydrolase / phosphoribosyl-ATP pyrophosphohydrolase: H9L12_01345.
3. Phosphoribosyl-AMP => 5-(5-Phospho-D-ribosylaminoformimino)-1-(5-phosphoribosyl)-imidazole-4-carboxamide. Phosphoribosyl-AMP + H2O <=> 5-(5-Phospho-D-ribosylaminoformimino)-1-(5-phosphoribosyl)-imidazole-4-carboxamide (R04037, EC 3.5.4.19). Catalysed by phosphoribosyl-AMP cyclohydrolase / phosphoribosyl-ATP pyrophosphohydrolase: H9L12_01345.
4. 5-(5-Phospho-D-ribosylaminoformimino)-1-(5-phosphoribosyl)-imidazole-4-carboxamide <=> N-(5'-Phospho-D-1'-ribulosylformimino)-5-amino-1-(5''-phospho-D-ribosyl)-4-imidazolecarboxamide (R04640, EC 5.3.1.16). Catalysed by phosphoribosylformimino-5-aminoimidazole carboxamide ribotide isomerase: H9L12_01335.
5. N-(5'-Phospho-D-1'-ribulosylformimino)-5-amino-1-(5''-phospho-D-ribosyl)-4-imidazolecarboxamide => D-erythro-1-(Imidazol-4-yl)glycerol 3-phosphate. N-(5'-Phospho-D-1'-ribulosylformimino)-5-amino-1-(5''-phospho-D-ribosyl)-4-imidazolecarboxamide + L-Glutamine <=> D-erythro-1-(Imidazol-4-yl)glycerol 3-phosphate + 1-(5'-Phosphoribosyl)-5-amino-4-imidazolecarboxamide + L-Glutamate (R04558, EC 4.3.2.10). Catalysed by imidazole glycerol-phosphate synthase subunit HisF: hisF (H9L12_01340); imidazole glycerol-phosphate synthase subunit HisH: hisH (H9L12_01330).
6. D-erythro-1-(Imidazol-4-yl)glycerol 3-phosphate => 3-(Imidazol-4-yl)-2-oxopropyl phosphate. D-erythro-1-(Imidazol-4-yl)glycerol 3-phosphate <=> 3-(Imidazol-4-yl)-2-oxopropyl phosphate + H2O (R03457, EC 4.2.1.19). Catalysed by imidazoleglycerol-phosphate dehydratase / histidinol-phosphatase: hisB (H9L12_01325).
7. 3-(Imidazol-4-yl)-2-oxopropyl phosphate => L-Histidinol phosphate. Reaction R03243. No gene is listed for this step.
8. L-Histidinol phosphate => L-Histidinol. L-Histidinol phosphate + H2O <=> L-Histidinol + Orthophosphate (R03013, EC 3.1.3.15). Catalysed by imidazoleglycerol-phosphate dehydratase / histidinol-phosphatase: hisB.
9. L-Histidinol => L-Histidinal. Reaction R03012. No gene is listed for this step.
10. L-Histidinal => L-Histidine. Reaction R01163. No gene is listed for this step.

Methionine biosynthesis, aspartate => homoserine => methionine (module M00017, partly present):
1. L-Aspartate => 4-Phospho-L-aspartate. Reaction R00480. No gene is listed for this step.
2. 4-Phospho-L-aspartate => L-Aspartate 4-semialdehyde. Reaction R02291 (H9L12_04435), as in step 2 of module M00016.
3. L-Aspartate 4-semialdehyde => L-Homoserine. L-Homoserine + NAD+ <=> L-Aspartate 4-semialdehyde + NADH + H+ (R01773, EC 1.1.1.3). Catalysed by homoserine dehydrogenase: H9L12_10680. Alternatively: L-Homoserine + NADP+ <=> L-Aspartate 4-semialdehyde + NADPH + H+ (R01775, EC 1.1.1.3). Catalysed by homoserine dehydrogenase: H9L12_10680.
4. L-Homoserine => O-Succinyl-L-homoserine. Succinyl-CoA + L-Homoserine <=> CoA + O-Succinyl-L-homoserine (R01777, EC 2.3.1.46). Catalysed by homoserine O-acetyltransferase/O-succinyltransferase: H9L12_02350.
5. O-Succinyl-L-homoserine => L-Cystathionine. Reaction R03260. No gene is listed for this step.
6. From the product of step 3: L-Homoserine => O-Phospho-L-homoserine. ATP + L-Homoserine <=> ADP + O-Phospho-L-homoserine (R01771, EC 2.7.1.39). Catalysed by homoserine kinase: H9L12_10690.
7. O-Phospho-L-homoserine => L-Cystathionine. Reaction R13363. No gene is listed for this step.
8. L-Cystathionine => L-Homocysteine. Reaction R01286. No gene is listed for this step.
9. L-Homocysteine => L-Methionine. 5-Methyltetrahydrofolate + L-Homocysteine <=> Tetrahydrofolate + L-Methionine (R00946, EC 2.1.1.13). Catalysed by 5-methyltetrahydrofolate--homocysteine methyltransferase: metH (H9L12_08695), H9L12_08700.

Glycolysis, core module involving three-carbon compounds (module M00002, partly present):
1. Glycerone phosphate <=> D-Glyceraldehyde 3-phosphate. D-Glyceraldehyde 3-phosphate <=> Glycerone phosphate (R01015, EC 5.3.1.1). Catalysed by triosephosphate isomerase (TIM): H9L12_05715.
2. D-Glyceraldehyde 3-phosphate <=> 3-Phospho-D-glyceroyl phosphate. Reaction R01061 or R01063. No gene is listed for this step.
3. 3-Phospho-D-glyceroyl phosphate <=> 3-Phospho-D-glycerate. ATP + 3-Phospho-D-glycerate <=> ADP + 3-Phospho-D-glyceroyl phosphate (R01512, EC 2.7.2.3). Catalysed by phosphoglycerate kinase: H9L12_05955.
4. 3-Phospho-D-glycerate <=> 2-Phospho-D-glycerate. 2-Phospho-D-glycerate <=> 3-Phospho-D-glycerate (R01518, EC 5.4.2.11). Catalysed by 2,3-bisphosphoglycerate-dependent phosphoglycerate mutase: gpmA (H9L12_12520).
5. 2-Phospho-D-glycerate <=> Phosphoenolpyruvate. 2-Phospho-D-glycerate <=> Phosphoenolpyruvate + H2O (R00658, EC 4.2.1.11). Catalysed by enolase 1/2/3: eno (H9L12_04715).
6. Phosphoenolpyruvate => Pyruvate. ATP + Pyruvate <=> ADP + Phosphoenolpyruvate (R00200, EC 2.7.1.40). Catalysed by pyruvate kinase: pyk (H9L12_00115).

Phenylalanine biosynthesis, chorismate => phenylpyruvate => phenylalanine (module M00024, partly present):
1. Chorismate => Prephenate. Reaction R01715. No gene is listed for this step.
2. Prephenate => Phenylpyruvate. Prephenate <=> Phenylpyruvate + H2O + CO2 (R01373, EC 4.2.1.51). Catalysed by prephenate dehydratase: H9L12_10710.
3. Phenylpyruvate => L-Phenylalanine. L-Phenylalanine + 2-Oxoglutarate <=> Phenylpyruvate + L-Glutamate (R00694, EC 2.6.1.57). Catalysed by aromatic-amino-acid transaminase: H9L12_06970.

Citrate cycle, first carbon oxidation, oxaloacetate => 2-oxoglutarate (module M00010, partly present):
1. Oxaloacetate + Acetyl-CoA => Citrate. Reaction R00351. No gene is listed for this step.
2. Citrate => Isocitrate. Citrate <=> cis-Aconitate + H2O (R01325, EC 4.2.1.3). Catalysed by aconitate hydratase A / 2-methylisocitrate dehydratase: acnA (H9L12_12910). Then: Isocitrate <=> cis-Aconitate + H2O (R01900, EC 4.2.1.3). Catalysed by aconitate hydratase A / 2-methylisocitrate dehydratase: acnA. Alternatively: Citrate <=> Isocitrate (R01324, EC 4.2.1.3). Catalysed by aconitate hydratase A / 2-methylisocitrate dehydratase: acnA.
3. Isocitrate => 2-Oxoglutarate. Isocitrate + NADP+ <=> Oxalosuccinate + NADPH + H+ (R01899, EC 1.1.1.42). Catalysed by isocitrate dehydrogenase: H9L12_05175. Then: Oxalosuccinate <=> 2-Oxoglutarate + CO2 (R00268, EC 1.1.1.42). Catalysed by isocitrate dehydrogenase: H9L12_05175. Alternatively: Isocitrate + NADP+ <=> 2-Oxoglutarate + CO2 + NADPH + H+ (R00267, EC 1.1.1.42). Catalysed by isocitrate dehydrogenase: H9L12_05175.

Further reactions:
* L-Threonine => 2-Oxobutanoate. L-Threonine <=> 2-Oxobutanoate + Ammonia (R00996, EC 4.3.1.19). Catalysed by threonine dehydratase: H9L12_04875, H9L12_08680.
* L-Methionine => S-Adenosyl-L-methionine. Orthophosphate + Diphosphate + S-Adenosyl-L-methionine <=> ATP + L-Methionine + H2O (R00177, EC 2.5.1.6). Catalysed by S-adenosylmethionine synthetase: H9L12_02120.
* O-Phospho-L-homoserine => L-Threonine. O-Phospho-L-homoserine + H2O <=> L-Threonine + Orthophosphate (R01466, EC 4.2.3.1). Catalysed by threonine synthase: thrC (H9L12_10695).
* D-Fructose 1,6-bisphosphate <=> D-Glyceraldehyde 3-phosphate. D-Fructose 1,6-bisphosphate <=> Glycerone phosphate + D-Glyceraldehyde 3-phosphate (R01068, EC 4.1.2.13). Catalysed by fructose-bisphosphate aldolase, class I: H9L12_05945.
* (S)-1-Pyrroline-5-carboxylate => L-Proline. L-Proline + NADP+ <=> (S)-1-Pyrroline-5-carboxylate + NADPH + H+ (R01251, EC 1.5.1.2). Catalysed by pyrroline-5-carboxylate reductase: H9L12_03620.
* D-erythro-3-Methylmalate => 2-Oxobutanoate. 2-Oxobutanoate + CO2 + NADH + H+ <=> D-erythro-3-Methylmalate + NAD+ (R00994, EC 1.1.1.85). Catalysed by 3-isopropylmalate dehydrogenase: H9L12_01700.
* 3-(4-Hydroxyphenyl)pyruvate => L-Tyrosine. L-Tyrosine + 2-Oxoglutarate <=> 3-(4-Hydroxyphenyl)pyruvate + L-Glutamate (R00734, EC 2.6.1.57). Catalysed by aromatic-amino-acid transaminase: H9L12_06970.
* Prephenate => L-Arogenate. Oxaloacetate + L-Arogenate <=> L-Aspartate + Prephenate (R01731, EC 2.6.1.57). Catalysed by aromatic-amino-acid transaminase: H9L12_06970.
* L-Arogenate => L-Phenylalanine. L-Arogenate <=> L-Phenylalanine + H2O + CO2 (R00691, EC 4.2.1.51). Catalysed by prephenate dehydratase: H9L12_10710.
* (2R,3S)-3-Isopropylmalate => 4-Methyl-2-oxopentanoate. (2R,3S)-3-Isopropylmalate + NAD+ <=> 4-Methyl-2-oxopentanoate + CO2 + NADH + H+ (R10052, EC 1.1.1.85). Catalysed by 3-isopropylmalate dehydrogenase: H9L12_01700.
* L-Aspartate => L-Asparagine. ATP + L-Aspartate + L-Glutamine + H2O <=> AMP + Diphosphate + L-Asparagine + L-Glutamate (R00578, EC 6.3.5.4). Catalysed by asparagine synthase (glutamine-hydrolysing): H9L12_03900.
* L-Glutamate => L-Glutamine. ATP + L-Glutamate + Ammonia <=> ADP + Orthophosphate + L-Glutamine (R00253, EC 6.3.1.2). Catalysed by glutamine synthetase: glnA (H9L12_03195).
* L-Glutamine => L-Glutamate. 2 L-Glutamate + NADP+ <=> L-Glutamine + 2-Oxoglutarate + NADPH + H+ (R00114, EC 1.4.1.13). Catalysed by glutamate synthase (NADPH) large chain: gltB (H9L12_03435); glutamate synthase (NADPH) small chain: H9L12_03440.
* L-Threonine <=> Glycine. L-Threonine <=> Glycine + Acetaldehyde (R00751, EC 4.1.2.48). Catalysed by threonine aldolase: H9L12_10370.
* Glycine <=> L-Serine. 5,10-Methylenetetrahydrofolate + Glycine + H2O <=> Tetrahydrofolate + L-Serine (R00945, EC 2.1.2.1). Catalysed by glycine hydroxymethyltransferase: H9L12_06205.
* L-Serine => Pyruvate. L-Serine <=> Pyruvate + Ammonia (R00220, EC 4.3.1.19). Catalysed by threonine dehydratase: H9L12_04875, H9L12_08680.
* (S)-1-Pyrroline-5-carboxylate => L-Proline. L-Proline + NAD+ <=> (S)-1-Pyrroline-5-carboxylate + NADH + H+ (R01248, EC 1.5.1.2). Catalysed by pyrroline-5-carboxylate reductase: H9L12_03620.
* O-Phospho-L-serine => L-Cysteine. O-Phospho-L-serine + Hydrogen sulfide <=> L-Cysteine + Orthophosphate (R07274, EC 2.5.1.47). Catalysed by cysteine synthase: cysK.
* L-Phenylalanine => L-Tyrosine. Tetrahydrobiopterin + L-Phenylalanine + Oxygen <=> Dihydrobiopterin + L-Tyrosine + H2O (R01795, EC 1.14.16.1). Catalysed by phenylalanine-4-hydroxylase: H9L12_12845.
* L-Leucine <=> 4-Methyl-2-oxopentanoate. L-Leucine + 2-Oxoglutarate <=> 4-Methyl-2-oxopentanoate + L-Glutamate (R01090, EC 2.6.1.42). Catalysed by branched-chain amino acid aminotransferase: H9L12_03625.

Modules complete in this genome:
* Serine biosynthesis, glycerate-3P => serine (M00020)
* Cysteine biosynthesis, serine => cysteine (M00021)
* Shikimate pathway, phosphoenolpyruvate + erythrose-4P => chorismate (M00022)
* Tryptophan biosynthesis, chorismate => tryptophan (M00023)
* Ornithine biosynthesis, glutamate => ornithine (M00028)
* Pentose phosphate pathway, non-oxidative phase, fructose-6P => ribose-5P (M00007)
* Arginine biosynthesis, ornithine => arginine (M00844)
